# Cardiolipin Biosynthesis CL(15:0/18:0/20:4(5Z,8Z,11Z,14Z)/22:1(13Z)) (SMP0097997, PW099020)

Organism: Drosophila melanogaster
Category: Metabolite Pathway / Metabolic

## Summary
Cardiolipin (CL) is an important component of the inner mitochondrial membrane where it constitutes about 20% of the total lipid composition. It is essential for the optimal function of numerous enzymes that are involved in mitochondrial energy metabolism (Wikipedia). Cardiolipin biosynthesis occurs mainly in the mitochondria, but there also exists an alternative synthesis route for CDP-diacylglycerol that takes place in the endoplasmic reticulum. This second route may supplement this pathway. All membrane-localized enzymes are coloured dark green in the image. First, dihydroxyacetone phosphate (or glycerone phosphate) from glycolysis is used by the cytosolic enzyme glycerol-3-phosphate dehydrogenase [NAD(+)] to synthesize sn-glycerol 3-phosphate. Second, the mitochondrial outer membrane enzyme glycerol-3-phosphate acyltransferase esterifies an acyl-group to the sn-1 position of sn-glycerol 3-phosphate to form 1-acyl-sn-glycerol 3-phosphate (lysophosphatidic acid or LPA). Third, the enzyme 1-acyl-sn-glycerol-3-phosphate acyltransferase converts LPA into phosphatidic acid (PA or 1,2-diacyl-sn-glycerol 3-phosphate) by esterifying an acyl-group to the sn-2 position of the glycerol backbone. PA is then transferred to the inner mitochondrial membrane to continue cardiolipin synthesis. Fourth, magnesium-dependent phosphatidate cytidylyltransferase catalyzes the conversion of PA into CDP-diacylglycerol. Fifth, CDP-diacylglycerol--glycerol-3-phosphate 3-phosphatidyltransferase synthesizes phosphatidylglycerophosphate (PGP). Sixth, phosphatidylglycerophosphatase and protein-tyrosine phosphatase dephosphorylates PGP to form phosphatidylglycerol (PG). Last, cardiolipin synthase catalyzes the synthesis of cardiolipin by transferring a phosphatidyl group from a second CDP-diacylglycerol to PG. It requires a divalent metal cation cofactor.

## Reactions
1. NADH + Dihydroxyacetone phosphate + Hydrogen Ion => NAD + Glycerol 3-phosphate; catalysed by Glycerol-3-phosphate dehydrogenase [NAD(+)], cytoplasmic (Gpdh)
2. Pentadecanoyl-CoA + Glycerol 3-phosphate => Coenzyme A + LPA(15:0/0:0); catalysed by BcDNA.GH07066 (mino)
3. Stearoyl-CoA + LPA(15:0/0:0) => PA(15:0/18:0) + Coenzyme A; catalysed by 1-acyl-sn-glycerol-3-phosphate acyltransferase (Agpat1)
4. Transport: PA(15:0/18:0) [Mitochondrial Outer Membrane] => PA(15:0/18:0) [Mitochondrial Inner Membrane]
5. PA(15:0/18:0) + Cytidine triphosphate => CDP-DG(15:0/18:0) + Pyrophosphate; catalysed by Phosphatidate cytidylyltransferase (CdsA-RA); EC 2.7.7.41
6. CDP-DG(15:0/18:0) + Glycerol 3-phosphate => Cytidine monophosphate + PGP(15:0/18:0); catalysed by CDP-diacylglycerol--glycerol-3-phosphate 3-phosphatidyltransferase (PL D); EC 2.7.8.5
7. Water + PGP(15:0/18:0) => PG(15:0/18:0) + Phosphate; catalysed by Phosphatidylglycerophosphatase and protein-tyrosine phosphatase 1 (PTPMT1)
8. CDP-DG(20:4(5Z,8Z,11Z,14Z)/22:1(13Z)) + PG(15:0/18:0) => Cytidine monophosphate + CL(15:0/18:0/20:4(5Z,8Z,11Z,14Z)/22:1(13Z)); catalysed by Probable cardiolipin synthase (CMP-forming) (CLS)

## Linked pathways
Glycolysis via Dihydroxyacetone phosphate

## Proteins
Phosphatidate cytidylyltransferase (CdsA-RA, B6IDT4); BcDNA.GH07066 (mino, Q9Y137); 1-acyl-sn-glycerol-3-phosphate acyltransferase (Agpat1, Q9VYJ4); Glycerol-3-phosphate dehydrogenase [NAD(+)], cytoplasmic (Gpdh, Q9VML0); CDP-diacylglycerol--glycerol-3-phosphate 3-phosphatidyltransferase (PL D, Q9VE36); Phosphatidylglycerophosphatase and protein-tyrosine phosphatase 1 (PTPMT1, Q9VCI6); Probable cardiolipin synthase (CMP-forming) (CLS, Q9VBN4)

## Metabolites
CDP-DG(15:0/18:0); CDP-DG(20:4(5Z,8Z,11Z,14Z)/22:1(13Z)); CL(15:0/18:0/20:4(5Z,8Z,11Z,14Z)/22:1(13Z)); Coenzyme A; Cytidine monophosphate; Cytidine triphosphate; Dihydroxyacetone phosphate; Glycerol 3-phosphate; Hydrogen Ion; LPA(15:0/0:0); NAD; NADH; PA(15:0/18:0); PG(15:0/18:0); PGP(15:0/18:0); Pentadecanoyl-CoA; Phosphate; Pyrophosphate; Stearoyl-CoA; Water

## References
PMID 21676256, PMID 22409430, PMID 21985965, PMID 10731132, PMID 12537568, PMID 12537572